# D-Amino acid metabolism - Blattabacterium sp. (Cryptocercus kyebangensis)
KEGG pathway blck00470
Organism: Blattabacterium sp. (Cryptocercus kyebangensis) (Prokaryotes > Bacteria > Bacteroidota > Blattabacterium)
Derived from the reference map by orthology, which does not show that the pathway is active here.
Class: Metabolism > Metabolism of other amino acids

## Reactions
* D-Alanine => D-Alanyl-D-alanine. ATP + 2 D-Alanine <=> ADP + Orthophosphate + D-Alanyl-D-alanine (R01150, EC 6.3.2.4). Catalysed by D-alanine-D-alanine ligase: DM815_00605.
* D-Glutamate => UDP-N-acetylmuramoyl-L-alanyl-D-glutamate. ATP + UDP-N-acetylmuramoyl-L-alanine + D-Glutamate <=> ADP + Orthophosphate + UDP-N-acetylmuramoyl-L-alanyl-D-glutamate (R02783, EC 6.3.2.9). Catalysed by UDP-N-acetylmuramoylalanine--D-glutamate ligase: murD (DM815_01915).
* L-Glutamate <=> D-Glutamate (R00260, EC 5.1.1.3). Catalysed by glutamate racemase: murI (DM815_02025).
* LL-2,6-Diaminoheptanedioate <=> meso-2,6-Diaminoheptanedioate (R02735, EC 5.1.1.7). Catalysed by diaminopimelate epimerase: DM815_01960.
* meso-2,6-Diaminoheptanedioate => L-Lysine. meso-2,6-Diaminoheptanedioate <=> L-Lysine + CO2 (R00451, EC 4.1.1.20). Catalysed by diaminopimelate decarboxylase: lysA (DM815_01630).
